lane122s000601_bin.5.o (franciscozorrilla/soil_auxo): Purine and Pyrimidine Biosynthesis
Organism: an organism or community that the file does not name
17 reactions and 13 genes.
The model file names no subsystems; reactions are grouped by the subsystem or pathway that their identifiers have in BiGG, VMH, KEGG or MetaCyc, so a group may be only a fragment of its pathway.

1. Adenylosuccinate synthase, EC 6.3.4.4
   L-Aspartate + GTP + IMP → N6-(1,2-Dicarboxyethyl)-AMP + GDP + 2 H+ + Phosphate  (cytosol)
   Genes: k141_656772_flag_0_multi_9_0000_len_20794_16

2. Adenylsuccinate lyase, EC 4.3.2.2
   N6-(1,2-Dicarboxyethyl)-AMP ⇌ AMP + Fumarate  (cytosol)

3. Phosphoribosylaminoimidazolecarboxamide formyltransferase, EC 2.1.2.3
   10-Formyltetrahydrofolate + 5-Amino-1-(5-Phospho-D-ribosyl)imidazole-4-carboxamide ⇌ 5-Formamido-1-(5-phospho-D-ribosyl)imidazole-4-carboxamide + 5,6,7,8-Tetrahydrofolate  (cytosol)
   Genes: k141_609125_flag_0_multi_9_9975_len_43118_24

4. IMP cyclohydrolase, EC 2.1.2.3, 3.5.4.10
   H2O + IMP ⇌ 5-Formamido-1-(5-phospho-D-ribosyl)imidazole-4-carboxamide  (cytosol)
   Genes: k141_609125_flag_0_multi_9_9975_len_43118_24

5. CTP synthase (glutamine), EC 6.3.4.2
   ATP + L-Glutamine + H2O + UTP → ADP + CTP + L-Glutamate + 2 H+ + Phosphate  (cytosol)
   Genes: k141_272486_flag_0_multi_5_9991_len_67493_21

6. Dihydroorotase, EC 3.5.2.3
   (S)-Dihydroorotate + H2O ⇌ N-Carbamoyl-L-aspartate + H+  (cytosol)
   Genes: k141_167508_flag_0_multi_7_9994_len_8664_3

7. IMP dehydrogenase, EC 1.1.1.205
   H2O + IMP + NAD+ → H+ + NADH + Xanthosine 5'-phosphate  (cytosol)
   Genes: k141_360173_flag_1_multi_6_9880_len_18067_6 or k141_38647_flag_0_multi_7_3349_len_25764_20

8. GMP synthase, EC 6.3.5.2
   ATP + Ammonium + Xanthosine 5'-phosphate → AMP + GMP + 2 H+ + Diphosphate  (cytosol)
   Genes: k141_587435_flag_1_multi_9_0000_len_13929_2

9. GMP synthase, EC 6.3.5.2
   ATP + L-Glutamine + H2O + Xanthosine 5'-phosphate → AMP + L-Glutamate + GMP + 2 H+ + Diphosphate  (cytosol)
   Genes: k141_360173_flag_1_multi_6_9880_len_18067_5 or k141_587435_flag_1_multi_9_0000_len_13929_2

10. Orotidine-5'-phosphate decarboxylase, EC 4.1.1.23
   H+ + Orotidine 5'-phosphate → CO2 + UMP  (cytosol)
   Genes: k141_266956_flag_0_multi_6_9968_len_22888_14

11. Orotate phosphoribosyltransferase, EC 2.4.2.10
   Orotidine 5'-phosphate + Diphosphate ⇌ Orotate + 5-Phospho-alpha-D-ribose 1-diphosphate  (cytosol)
   Genes: k141_663312_flag_0_multi_9_9980_len_53233_5

12. Glutamine phosphoribosyldiphosphate amidotransferase, EC 2.4.2.14
   L-Glutamine + H2O + 5-Phospho-alpha-D-ribose 1-diphosphate → L-Glutamate + Diphosphate + 5-Phospho-beta-D-ribosylamine  (cytosol)

13. Phosphoribosylglycinamide synthase, EC 6.3.4.13
   ATP + Glycine + 5-Phospho-beta-D-ribosylamine ⇌ ADP + N1-(5-Phospho-D-ribosyl)glycinamide + H+ + Phosphate  (cytosol)
   Genes: k141_609125_flag_0_multi_9_9975_len_43118_25

14. GAR transformylase-T, EC 2.1.2.-
   ATP + Formate + N1-(5-Phospho-D-ribosyl)glycinamide → ADP + N2-Formyl-N1-(5-phospho-D-ribosyl)glycinamide + H+ + Phosphate  (cytosol)
   Genes: k141_65136_flag_0_multi_9_0000_len_22416_1

15. Phosphoribosylformylglycinamidine synthase, EC 6.3.5.3
   ATP + N2-Formyl-N1-(5-phospho-D-ribosyl)glycinamide + L-Glutamine + H2O → ADP + 2-(Formamido)-N1-(5-phospho-D-ribosyl)acetamidine + L-Glutamate + 2 H+ + Phosphate  (cytosol)
   Genes: k141_483509_flag_0_multi_6_9074_len_9914_6

16. YUMP synthetase
   Alpha-D-Ribose 5-phosphate + Uracil ⇌ H2O + Pseudouridine 5 phosphate  (cytosol)

17. Dihydroorotic acid (menaquinone-8)
   (S)-Dihydroorotate + Menaquinone 8 → Menaquinol 8 + Orotate  (cytosol)

Genes: k141_656772_flag_0_multi_9_0000_len_20794_16, k141_609125_flag_0_multi_9_9975_len_43118_24, k141_272486_flag_0_multi_5_9991_len_67493_21, k141_167508_flag_0_multi_7_9994_len_8664_3, k141_65136_flag_0_multi_9_0000_len_22416_1, k141_587435_flag_1_multi_9_0000_len_13929_2, k141_360173_flag_1_multi_6_9880_len_18067_5, k141_360173_flag_1_multi_6_9880_len_18067_6, k141_38647_flag_0_multi_7_3349_len_25764_20, k141_266956_flag_0_multi_6_9968_len_22888_14, k141_663312_flag_0_multi_9_9980_len_53233_5, k141_609125_flag_0_multi_9_9975_len_43118_25, k141_483509_flag_0_multi_6_9074_len_9914_6